Chloroalkane and chloroalkene degradation - Shewanella sp. JNE2
KEGG pathway shej00625
Organism: Shewanella sp. JNE2 (Prokaryotes > Bacteria > other Gammaproteobacteria > Shewanella)
Genes are placed on KEGG's reference pathway by orthology. The organism may not use every step.
Class: Metabolism > Xenobiotics biodegradation and metabolism

## Reactions
  trans-3-Chloro-2-propene-1-ol => trans-3-Chloroallyl aldehyde. trans-3-Chloro-2-propene-1-ol + NAD+ <=> trans-3-Chloroallyl aldehyde + NADH + H+ (R05233, EC 1.1.1.1). Catalysed by S-(hydroxymethyl)glutathione dehydrogenase / alcohol dehydrogenase: MZ182_10880; acetaldehyde dehydrogenase / alcohol dehydrogenase: adhE (MZ182_09055); alcohol dehydrogenase: yiaY (MZ182_05940).
  cis-3-Chloro-2-propene-1-ol => cis-3-Chloroallyl aldehyde. cis-3-Chloro-2-propene-1-ol + NAD+ <=> cis-3-Chloroallyl aldehyde + NADH + H+ (R05234, EC 1.1.1.1). Catalysed by S-(hydroxymethyl)glutathione dehydrogenase / alcohol dehydrogenase: MZ182_10880; acetaldehyde dehydrogenase / alcohol dehydrogenase: adhE; alcohol dehydrogenase: yiaY.
